Sphingolipid metabolism in Saccharomyces cerevisiae S288C
Subsystem of The Consensus Genome-Scale Metabolic Model of Yeast (hongzhonglu/digital_cell_course), a genome-scale metabolic model of Saccharomyces cerevisiae S288C. It holds 16 reactions and 6 genes.

- ceramide-2 (C24) + H+ + NADPH + oxygen → ceramide-3 (C24) + H2O + NADP(+) in the endoplasmic reticulum. ceramide-3 synthase (24C) (EC 1.-.-.-), encoded by SCS7. PMID 18296751, 9368039.
- ceramide-3 (C24) + H+ + NADPH + oxygen → ceramide-4 (C24) + H2O + NADP(+) in the endoplasmic reticulum. ceramide-4 synthase (24C) (EC 1.-.-.-), encoded by SCS7. PMID 18296751, 9368039.
- ceramide-2 (C26) + H+ + NADPH + oxygen → ceramide-3 (C26) + H2O + NADP(+) in the endoplasmic reticulum. ceramide-3 synthase (26C) (EC 1.-.-.-), encoded by SCS7. PMID 18296751, 9368039.
- ceramide-3 (C26) + H+ + NADPH + oxygen → ceramide-4 (C26) + H2O + NADP(+) in the endoplasmic reticulum. ceramide-4 synthase (26C) (EC 1.-.-.-), encoded by SCS7. PMID 18296751, 9368039.
- ceramide-2 (C24) + H2O → lignoceric acid + phytosphingosine in the endoplasmic reticulum. dihydroceramidase (EC 3.5.1.-), encoded by YDC1. PMID 10900202, 18296751. model.S(611,299) curated (PR #222)
- lignoceric acid + sphinganine ⇌ ceramide-1 (C24) + H2O in the endoplasmic reticulum. dihydroceramidase (EC 3.5.1.-), encoded by YDC1. PMID 10900202, 18296751. model.S(611,297) curated (PR #222)
- ceramide-1 (C24) + H+ + NADPH + oxygen → ceramide-2' (C24) + H2O + NADP(+) in the endoplasmic reticulum. ceramide-1 hydroxylase (24C) (EC 1.-.-.-), encoded by SCS7. PMID 18296751, 9368039.
- ATP + phytosphingosine → ADP + H+ + phytosphingosine 1-phosphate in the endoplasmic reticulum. sphingolipid long chain base kinase (phytosphingosine) (EC 2.7.1.91), encoded by LCB5 or LCB4. PMID 18296751, 9677363.
- phytosphingosine 1-phosphate → 2-hydroxyhexadecanal + O-phosphoethanolamine in the endoplasmic reticulum. Phytosphingosine phosphate lyase (EC 4.1.2.27), encoded by DPL1. PMID 18296751, 9334171.
- ceramide-2 (C26) + H2O → cerotic acid + phytosphingosine in the endoplasmic reticulum. dihydroceramidase (EC 3.5.1.-), encoded by YDC1. PMID 10900202, 18296751. model.S(611,300) curated (PR #222)
- cerotic acid + sphinganine ⇌ ceramide-1 (C26) + H2O in the endoplasmic reticulum. dihydroceramidase (EC 3.5.1.-), encoded by YDC1. PMID 10900202, 18296751. model.S(611,298) curated (PR #222)
- ceramide-1 (C26) + H+ + NADPH + oxygen → ceramide-2' (C26) + H2O + NADP(+) in the endoplasmic reticulum. ceramide-1 hydroxylase (26C) (EC 1.-.-.-), encoded by SCS7. PMID 18296751, 9368039.
- ATP + sphinganine → ADP + H+ + sphinganine 1-phosphate in the endoplasmic reticulum. sphingolipid long chain base kinase (sphinganine) (EC 2.7.1.91), encoded by LCB5 or LCB4. PMID 18296751, 9677363.
- sphinganine 1-phosphate → hexadecanal + O-phosphoethanolamine in the endoplasmic reticulum. sphinganine phosphate lyase (EC 4.1.2.27), encoded by DPL1. PMID 18296751, 9334171.
- H2O + NAD + 2-Propynal ⇌ 2 H+ + NADH + Propynoate in the cytoplasm. 2-Propyn-1-al:NAD+ oxidoreductase (EC 1.2.1.3), encoded by HFD1. added after new annotation (PR #142)
- H2O + NAD + 3alpha,7alpha-Dihydroxy-5beta-cholestan-26-al ⇌ 2 H+ + NADH + 3alpha,7alpha-Dihydroxy-5beta-cholestanate in the cytoplasm. 3alpha,7alpha-Dihydroxy-5beta-cholestan-26-al:NAD+ oxidoreductase (EC 1.2.1.3), encoded by HFD1. added after new annotation (PR #142)

Genes: SCS7, YDC1, DPL1, LCB5, LCB4, HFD1